L_ruminis (behzadk/ParaGEM): Pyruvate metabolism
Organism: an organism or community that the file does not name
9 reactions and 7 genes.
The model file names no subsystems; reactions are grouped by the subsystem or pathway that their identifiers have in BiGG, VMH, KEGG or MetaCyc, so a group may be only a fragment of its pathway.

1. Acetate kinase (ACKr), EC 2.7.2.15
   Acetate + ATP <=> Acetyl phosphate + ADP  (cytosol)
   Genes: KRM82468_1 or KRM83039_1

2. Phosphotransacetylase (PTAr), EC 2.3.1.8
   Acetyl-CoA + Phosphate <=> Acetyl phosphate + CoA  (cytosol)
   Genes: KRM82008_1

3. D-Lactaldehyde NAD+ oxidoreductase (glutathione-formylating) (LALDO)
   Reduced glutathione + D-Lactaldehyde + NAD+ <=> H+ + (R)-S-Lactoylglutathione + NADH  (cytosol)

4. D-lactate dehydrogenase (LDH_D), EC 1.1.1.28
   D-Lactate + NAD+ <=> H+ + NADH + Pyruvate  (cytosol)
   Genes: KRM83629_1

5. Pyruvate formate lyase (PFL), EC 2.3.1.54
   CoA + Pyruvate => Acetyl-CoA + Formate  (cytosol)
   Genes: KRM83318_1 or (KRM83317_1 and KRM83318_1)

6. Acetaldehyde dehydrogenase (acetylating) (ACALD), EC 1.2.1.10
   Acetaldehyde + CoA + NAD+ <=> Acetyl-CoA + H+ + NADH  (cytosol)
   Genes: KRM83112_1

7. Acetaldehyde dehydrogenase (ADHEr)
   Acetyl-CoA + 2 H+ + 2 NADH => CoA + Ethanol + 2 NAD+  (cytosol)
   Genes: KRM83112_1

8. Alcohol dehydrogenase (ethanol) (ALCD2x), EC 1.1.1.71
   Ethanol + NAD+ <=> Acetaldehyde + H+ + NADH  (cytosol)
   Genes: KRM83112_1

9. Succinyl-CoA:acetate CoA transferase (SUCOAACTr), EC 2.8.3.18
   Acetate + Succinyl-CoA <=> Acetyl-CoA + Succinate  (cytosol)

Genes: KRM83112_1, KRM82468_1, KRM83039_1, KRM83629_1, KRM83318_1, KRM83317_1, KRM82008_1